One subsystem of GCF_000311745_Av (hariszaf/metabolic_toy_model), a genome-scale metabolic model of an organism or community that the file does not name: 5 reactions and 2 genes.
The model file names no subsystems; reactions are grouped by the subsystem or pathway that their identifiers have in BiGG, VMH, KEGG or MetaCyc, so a group may be only a fragment of its pathway.

- Acetyl-CoA + Decanoyl CoA ⇌ 3-Oxododecanoyl-CoA + CoA in the cytosol. Acetyl CoA C acyltransferase  decanoyl CoA (EC 2.3.1.16), no gene assigned.
- Decanoyl CoA + NAD+ ⇌ Trans-Dec-2-enoyl-CoA + H+ + NADH in the cytosol. Acyl CoA dehydrogenase  decanoyl CoA (EC 1.3.99.3), encoded by NZ_HE978531_1_859.
- NAD+ + Palmitoyl-CoA (n-C16:0CoA) ⇌ H+ + Trans-Hexadec-2-enoyl-CoA + NADH in the cytosol. Acyl-CoA dehydrogenase (hexadecanoyl-CoA), encoded by NZ_HE978531_1_859.
- Acetoacetyl-CoA + H+ + NADH ⇌ S 3 Hydroxybutyryl CoA + NAD+ in the cytosol. 3 hydroxyacyl CoA dehydrogenase  acetoacetyl CoA (EC 1.1.1.35), encoded by NZ_HE978531_1_912.
- S 3 Hydroxybutyryl CoA ⇌ Crotonoyl-CoA + H2O in the cytosol. 3 hydroxyacyl CoA dehydratase  3 hydroxybutanoyl CoA (EC 4.2.1.150, 4.2.1.17, 4.2.1.55), no gene assigned.

Subsystem: Lipids